Glycerolipid metabolism in Saccharomyces cerevisiae S288C (part 2 of 3)
Subsystem of The Consensus Genome-Scale Metabolic Model of Yeast (saranicolesousa/S4WC), a genome-scale metabolic model of Saccharomyces cerevisiae S288C. It holds 364 reactions and 29 genes.

109. PE (1-16:1, 2-16:1) diacylglycerol (1-18:0, 2-18:1) acyltransferase, ER membrane, EC 2.3.1.158
   diglyceride (1-18:0, 2-18:1) + phosphatidylethanolamine (1-16:1, 2-16:1) <=> triglyceride (1-18:0, 2-18:1, 3-16:1) + 1-acylglycerophosphoethanolamine (16:1)  (endoplasmic reticulum membrane)
   Genes: LRO1
   Evidence: PMID 22345606

110. PE (1-18:0, 2-16:1) diacylglycerol (1-18:0, 2-18:1) acyltransferase, ER membrane, EC 2.3.1.158
   diglyceride (1-18:0, 2-18:1) + phosphatidylethanolamine (1-18:0, 2-16:1) <=> triglyceride (1-18:0, 2-18:1, 3-16:1) + 1-acylglycerophosphoethanolamine (18:0)  (endoplasmic reticulum membrane)
   Genes: LRO1
   Evidence: PMID 22345606

111. PE (1-18:1, 2-16:1) diacylglycerol (1-18:0, 2-18:1) acyltransferase, ER membrane, EC 2.3.1.158
   diglyceride (1-18:0, 2-18:1) + phosphatidylethanolamine (1-18:1, 2-16:1) <=> triglyceride (1-18:0, 2-18:1, 3-16:1) + 1-acylglycerophosphoethanolamine (18:1)  (endoplasmic reticulum membrane)
   Genes: LRO1
   Evidence: PMID 22345606

112. PC (1-16:0, 2-16:1) diacylglycerol (1-18:0, 2-18:1) acyltransferase, ER membrane, EC 2.3.1.158
   diglyceride (1-18:0, 2-18:1) + phosphatidylcholine (1-16:0, 2-16:1) <=> triglyceride (1-18:0, 2-18:1, 3-16:1) + 1-acylglycerophosphocholine (16:0)  (endoplasmic reticulum membrane)
   Genes: LRO1
   Evidence: PMID 22345606

113. PC (1-16:1, 2-16:1) diacylglycerol (1-18:0, 2-18:1) acyltransferase, ER membrane, EC 2.3.1.158
   diglyceride (1-18:0, 2-18:1) + phosphatidylcholine (1-16:1, 2-16:1) <=> triglyceride (1-18:0, 2-18:1, 3-16:1) + 1-acylglycerophosphocholine (16:1)  (endoplasmic reticulum membrane)
   Genes: LRO1
   Evidence: PMID 22345606

114. PC (1-18:1, 2-16:1) diacylglycerol (1-18:0, 2-18:1) acyltransferase, ER membrane, EC 2.3.1.158
   diglyceride (1-18:0, 2-18:1) + phosphatidylcholine (1-18:1, 2-16:1) <=> triglyceride (1-18:0, 2-18:1, 3-16:1) + 1-acylglycerophosphocholine (18:1)  (endoplasmic reticulum membrane)
   Genes: LRO1
   Evidence: PMID 22345606

115. PC (1-18:1, 2-18:1) diacylglycerol (1-18:0, 2-18:1) acyltransferase, ER membrane, EC 2.3.1.158
   diglyceride (1-18:0, 2-18:1) + phosphatidylcholine (1-18:1, 2-18:1) <=> triglyceride (1-18:0, 2-18:1, 3-18:1) + 1-acylglycerophosphocholine (18:1)  (endoplasmic reticulum membrane)
   Genes: LRO1
   Evidence: PMID 22345606

116. PE (1-16:0, 2-18:1) diacylglycerol (1-18:0, 2-18:1) acyltransferase, ER membrane, EC 2.3.1.158
   diglyceride (1-18:0, 2-18:1) + phosphatidylethanolamine (1-16:0, 2-18:1) <=> triglyceride (1-18:0, 2-18:1, 3-18:1) + 1-acylglycerophosphoethanolamine (16:0)  (endoplasmic reticulum membrane)
   Genes: LRO1
   Evidence: PMID 22345606

117. PE (1-16:1, 2-18:1) diacylglycerol (1-18:0, 2-18:1) acyltransferase, ER membrane, EC 2.3.1.158
   diglyceride (1-18:0, 2-18:1) + phosphatidylethanolamine (1-16:1, 2-18:1) <=> triglyceride (1-18:0, 2-18:1, 3-18:1) + 1-acylglycerophosphoethanolamine (16:1)  (endoplasmic reticulum membrane)
   Genes: LRO1
   Evidence: PMID 22345606

118. PE (1-18:0, 2-18:1) diacylglycerol (1-18:0, 2-18:1) acyltransferase, ER membrane, EC 2.3.1.158
   diglyceride (1-18:0, 2-18:1) + phosphatidylethanolamine (1-18:0, 2-18:1) <=> triglyceride (1-18:0, 2-18:1, 3-18:1) + 1-acylglycerophosphoethanolamine (18:0)  (endoplasmic reticulum membrane)
   Genes: LRO1
   Evidence: PMID 22345606

119. PE (1-18:1, 2-18:1) diacylglycerol (1-18:0, 2-18:1) acyltransferase, ER membrane, EC 2.3.1.158
   diglyceride (1-18:0, 2-18:1) + phosphatidylethanolamine (1-18:1, 2-18:1) <=> triglyceride (1-18:0, 2-18:1, 3-18:1) + 1-acylglycerophosphoethanolamine (18:1)  (endoplasmic reticulum membrane)
   Genes: LRO1
   Evidence: PMID 22345606

120. PC (1-16:0, 2-18:1) diacylglycerol (1-18:0, 2-18:1) acyltransferase, ER membrane, EC 2.3.1.158
   diglyceride (1-18:0, 2-18:1) + phosphatidylcholine (1-16:0, 2-18:1) <=> triglyceride (1-18:0, 2-18:1, 3-18:1) + 1-acylglycerophosphocholine (16:0)  (endoplasmic reticulum membrane)
   Genes: LRO1
   Evidence: PMID 22345606

121. PC (1-16:1, 2-18:1) diacylglycerol (1-18:0, 2-18:1) acyltransferase, ER membrane, EC 2.3.1.158
   diglyceride (1-18:0, 2-18:1) + phosphatidylcholine (1-16:1, 2-18:1) <=> triglyceride (1-18:0, 2-18:1, 3-18:1) + 1-acylglycerophosphocholine (16:1)  (endoplasmic reticulum membrane)
   Genes: LRO1
   Evidence: PMID 22345606

122. PC (1-18:0, 2-18:1) diacylglycerol (1-18:0, 2-18:1) acyltransferase, ER membrane, EC 2.3.1.158
   diglyceride (1-18:0, 2-18:1) + phosphatidylcholine (1-18:0, 2-18:1) <=> triglyceride (1-18:0, 2-18:1, 3-18:1) + 1-acylglycerophosphocholine (18:0)  (endoplasmic reticulum membrane)
   Genes: LRO1
   Evidence: PMID 22345606

123. PC (1-18:0, 2-16:1) diacylglycerol (1-18:1, 2-18:1) acyltransferase, ER membrane, EC 2.3.1.158
   diglyceride (1-18:1, 2-18:1) + phosphatidylcholine (1-18:0, 2-16:1) <=> triglyceride (1-18:1, 2-18:1, 3-16:1) + 1-acylglycerophosphocholine (18:0)  (endoplasmic reticulum membrane)
   Genes: LRO1
   Evidence: PMID 22345606

124. PE (1-16:0, 2-16:1) diacylglycerol (1-18:1, 2-18:1) acyltransferase, ER membrane, EC 2.3.1.158
   diglyceride (1-18:1, 2-18:1) + phosphatidylethanolamine (1-16:0, 2-16:1) <=> triglyceride (1-18:1, 2-18:1, 3-16:1) + 1-acylglycerophosphoethanolamine (16:0)  (endoplasmic reticulum membrane)
   Genes: LRO1
   Evidence: PMID 22345606

125. PE (1-16:1, 2-16:1) diacylglycerol (1-18:1, 2-18:1) acyltransferase, ER membrane, EC 2.3.1.158
   diglyceride (1-18:1, 2-18:1) + phosphatidylethanolamine (1-16:1, 2-16:1) <=> triglyceride (1-18:1, 2-18:1, 3-16:1) + 1-acylglycerophosphoethanolamine (16:1)  (endoplasmic reticulum membrane)
   Genes: LRO1
   Evidence: PMID 22345606

126. PE (1-18:0, 2-16:1) diacylglycerol (1-18:1, 2-18:1) acyltransferase, ER membrane, EC 2.3.1.158
   diglyceride (1-18:1, 2-18:1) + phosphatidylethanolamine (1-18:0, 2-16:1) <=> triglyceride (1-18:1, 2-18:1, 3-16:1) + 1-acylglycerophosphoethanolamine (18:0)  (endoplasmic reticulum membrane)
   Genes: LRO1
   Evidence: PMID 22345606

127. PE (1-18:1, 2-16:1) diacylglycerol (1-18:1, 2-18:1) acyltransferase, ER membrane, EC 2.3.1.158
   diglyceride (1-18:1, 2-18:1) + phosphatidylethanolamine (1-18:1, 2-16:1) <=> triglyceride (1-18:1, 2-18:1, 3-16:1) + 1-acylglycerophosphoethanolamine (18:1)  (endoplasmic reticulum membrane)
   Genes: LRO1
   Evidence: PMID 22345606

128. PC (1-16:0, 2-16:1) diacylglycerol (1-18:1, 2-18:1) acyltransferase, ER membrane, EC 2.3.1.158
   diglyceride (1-18:1, 2-18:1) + phosphatidylcholine (1-16:0, 2-16:1) <=> triglyceride (1-18:1, 2-18:1, 3-16:1) + 1-acylglycerophosphocholine (16:0)  (endoplasmic reticulum membrane)
   Genes: LRO1
   Evidence: PMID 22345606

129. PC (1-16:1, 2-16:1) diacylglycerol (1-18:1, 2-18:1) acyltransferase, ER membrane, EC 2.3.1.158
   diglyceride (1-18:1, 2-18:1) + phosphatidylcholine (1-16:1, 2-16:1) <=> triglyceride (1-18:1, 2-18:1, 3-16:1) + 1-acylglycerophosphocholine (16:1)  (endoplasmic reticulum membrane)
   Genes: LRO1
   Evidence: PMID 22345606

130. PC (1-18:1, 2-16:1) diacylglycerol (1-18:1, 2-18:1) acyltransferase, ER membrane, EC 2.3.1.158
   diglyceride (1-18:1, 2-18:1) + phosphatidylcholine (1-18:1, 2-16:1) <=> triglyceride (1-18:1, 2-18:1, 3-16:1) + 1-acylglycerophosphocholine (18:1)  (endoplasmic reticulum membrane)
   Genes: LRO1
   Evidence: PMID 22345606

131. PC (1-18:1, 2-18:1) diacylglycerol (1-18:1, 2-18:1) acyltransferase, ER membrane, EC 2.3.1.158
   diglyceride (1-18:1, 2-18:1) + phosphatidylcholine (1-18:1, 2-18:1) <=> triglyceride (1-18:1, 2-18:1, 3-18:1) + 1-acylglycerophosphocholine (18:1)  (endoplasmic reticulum membrane)
   Genes: LRO1
   Evidence: PMID 22345606

132. PE (1-16:0, 2-18:1) diacylglycerol (1-18:1, 2-18:1) acyltransferase, ER membrane, EC 2.3.1.158
   diglyceride (1-18:1, 2-18:1) + phosphatidylethanolamine (1-16:0, 2-18:1) <=> triglyceride (1-18:1, 2-18:1, 3-18:1) + 1-acylglycerophosphoethanolamine (16:0)  (endoplasmic reticulum membrane)
   Genes: LRO1
   Evidence: PMID 22345606

133. PE (1-16:1, 2-18:1) diacylglycerol (1-18:1, 2-18:1) acyltransferase, ER membrane, EC 2.3.1.158
   diglyceride (1-18:1, 2-18:1) + phosphatidylethanolamine (1-16:1, 2-18:1) <=> triglyceride (1-18:1, 2-18:1, 3-18:1) + 1-acylglycerophosphoethanolamine (16:1)  (endoplasmic reticulum membrane)
   Genes: LRO1
   Evidence: PMID 22345606

134. PE (1-18:0, 2-18:1) diacylglycerol (1-18:1, 2-18:1) acyltransferase, ER membrane, EC 2.3.1.158
   diglyceride (1-18:1, 2-18:1) + phosphatidylethanolamine (1-18:0, 2-18:1) <=> triglyceride (1-18:1, 2-18:1, 3-18:1) + 1-acylglycerophosphoethanolamine (18:0)  (endoplasmic reticulum membrane)
   Genes: LRO1
   Evidence: PMID 22345606

135. PE (1-18:1, 2-18:1) diacylglycerol (1-18:1, 2-18:1) acyltransferase, ER membrane, EC 2.3.1.158
   diglyceride (1-18:1, 2-18:1) + phosphatidylethanolamine (1-18:1, 2-18:1) <=> triglyceride (1-18:1, 2-18:1, 3-18:1) + 1-acylglycerophosphoethanolamine (18:1)  (endoplasmic reticulum membrane)
   Genes: LRO1
   Evidence: PMID 22345606

136. PC (1-16:0, 2-18:1) diacylglycerol (1-18:1, 2-18:1) acyltransferase, ER membrane, EC 2.3.1.158
   diglyceride (1-18:1, 2-18:1) + phosphatidylcholine (1-16:0, 2-18:1) <=> triglyceride (1-18:1, 2-18:1, 3-18:1) + 1-acylglycerophosphocholine (16:0)  (endoplasmic reticulum membrane)
   Genes: LRO1
   Evidence: PMID 22345606

137. PC (1-16:1, 2-18:1) diacylglycerol (1-18:1, 2-18:1) acyltransferase, ER membrane, EC 2.3.1.158
   diglyceride (1-18:1, 2-18:1) + phosphatidylcholine (1-16:1, 2-18:1) <=> triglyceride (1-18:1, 2-18:1, 3-18:1) + 1-acylglycerophosphocholine (16:1)  (endoplasmic reticulum membrane)
   Genes: LRO1
   Evidence: PMID 22345606

138. PC (1-18:0, 2-18:1) diacylglycerol (1-18:1, 2-18:1) acyltransferase, ER membrane, EC 2.3.1.158
   diglyceride (1-18:1, 2-18:1) + phosphatidylcholine (1-18:0, 2-18:1) <=> triglyceride (1-18:1, 2-18:1, 3-18:1) + 1-acylglycerophosphocholine (18:0)  (endoplasmic reticulum membrane)
   Genes: LRO1
   Evidence: PMID 22345606

139. diacylglycerol acyltransferase (1-16:0, 2-16:1, 3-18:0), ER membrane, EC 2.3.1.20, 2.3.1.22, 2.3.1.26
   stearoyl-CoA + diglyceride (1-16:0, 2-16:1) => CoA + triglyceride (1-16:0, 2-16:1, 3-18:0)  (endoplasmic reticulum membrane)
   Genes: ARE1 or ARE2 or DGA1
   Evidence: PMID 22345606

140. diacylglycerol acyltransferase (1-16:0, 2-16:1, 3-18:1), ER membrane, EC 2.3.1.20, 2.3.1.22, 2.3.1.26
   oleoyl-CoA + diglyceride (1-16:0, 2-16:1) => CoA + triglyceride (1-16:0, 2-16:1, 3-18:1)  (endoplasmic reticulum membrane)
   Genes: ARE1 or ARE2 or DGA1
   Evidence: PMID 22345606

141. 1-acyl-sn-glycerol-3-phosphate acyltransferase (1-16:0, 2-18:1), ER membrane, EC 2.3.1.23, 2.3.1.51
   oleoyl-CoA + 1-acyl-sn-glycerol 3-phosphate (16:0) => CoA + phosphatidate (1-16:0, 2-18:1)  (endoplasmic reticulum membrane)
   Genes: ALE1 or LOA1
   Evidence: PMID 22345606

142. PA phosphatase (1-16:0, 2-18:1), ER membrane, EC 3.1.3.4
   H2O + phosphatidate (1-16:0, 2-18:1) => 2 H+ + phosphate + diglyceride (1-16:0, 2-18:1)  (endoplasmic reticulum membrane)
   Genes: PAH1
   Evidence: PMID 22345606
   Note: model.S(1281,1037) curated (PR #222)

143. diacylglycerol acyltransferase (1-16:0, 2-18:1, 3-16:0), ER membrane, EC 2.3.1.20, 2.3.1.22, 2.3.1.26
   palmitoyl-CoA + diglyceride (1-16:0, 2-18:1) => CoA + triglyceride (1-16:0, 2-18:1, 3-16:0)  (endoplasmic reticulum membrane)
   Genes: ARE1 or ARE2 or DGA1
   Evidence: PMID 22345606

144. diacylglycerol acyltransferase (1-16:0, 2-18:1, 3-16:1), ER membrane, EC 2.3.1.20, 2.3.1.22, 2.3.1.26
   palmitoleoyl-CoA(4-) + diglyceride (1-16:0, 2-18:1) => CoA + triglyceride (1-16:0, 2-18:1, 3-16:1)  (endoplasmic reticulum membrane)
   Genes: ARE1 or ARE2 or DGA1
   Evidence: PMID 22345606

145. diacylglycerol acyltransferase (1-16:0, 2-18:1, 3-18:0), ER membrane, EC 2.3.1.20, 2.3.1.22, 2.3.1.26
   stearoyl-CoA + diglyceride (1-16:0, 2-18:1) => CoA + triglyceride (1-16:0, 2-18:1, 3-18:0)  (endoplasmic reticulum membrane)
   Genes: ARE1 or ARE2 or DGA1
   Evidence: PMID 22345606

146. diacylglycerol acyltransferase (1-16:0, 2-18:1, 3-18:1), ER membrane, EC 2.3.1.20, 2.3.1.22, 2.3.1.26
   oleoyl-CoA + diglyceride (1-16:0, 2-18:1) => CoA + triglyceride (1-16:0, 2-18:1, 3-18:1)  (endoplasmic reticulum membrane)
   Genes: ARE1 or ARE2 or DGA1
   Evidence: PMID 22345606

147. glycerol-3-phosphate acyltransferase (16:1), ER membrane, EC 2.3.1.15, 2.3.1.42
   2 H+ + palmitoleoyl-CoA(4-) + glycerol 3-phosphate => CoA + 1-acyl-sn-glycerol 3-phosphate (16:1)  (endoplasmic reticulum membrane)
   Genes: SCT1 or GPT2
   Evidence: PMID 22345606
   Note: model.S(1281,1001) curated (PR #222)

148. 1-acyl-sn-glycerol-3-phosphate acyltransferase (1-16:1, 2-16:1), ER membrane, EC 2.3.1.23, 2.3.1.51
   palmitoleoyl-CoA(4-) + 1-acyl-sn-glycerol 3-phosphate (16:1) => CoA + phosphatidate (1-16:1, 2-16:1)  (endoplasmic reticulum membrane)
   Genes: ALE1
   Evidence: PMID 22345606

149. PA phosphatase (1-16:1, 2-16:1), ER membrane, EC 3.1.3.4
   H2O + phosphatidate (1-16:1, 2-16:1) => 2 H+ + phosphate + diglyceride (1-16:1, 2-16:1)  (endoplasmic reticulum membrane)
   Genes: PAH1
   Evidence: PMID 22345606
   Note: model.S(1281,1038) curated (PR #222)

150. diacylglycerol acyltransferase (1-16:1, 2-16:1, 3-16:0), ER membrane, EC 2.3.1.20, 2.3.1.22, 2.3.1.26
   palmitoyl-CoA + diglyceride (1-16:1, 2-16:1) => CoA + triglyceride (1-16:1, 2-16:1, 3-16:0)  (endoplasmic reticulum membrane)
   Genes: ARE1 or ARE2 or DGA1
   Evidence: PMID 22345606

151. diacylglycerol acyltransferase (1-16:1, 2-16:1, 3-16:1), ER membrane, EC 2.3.1.20, 2.3.1.22, 2.3.1.26
   palmitoleoyl-CoA(4-) + diglyceride (1-16:1, 2-16:1) => CoA + triglyceride (1-16:1, 2-16:1, 3-16:1)  (endoplasmic reticulum membrane)
   Genes: ARE1 or ARE2 or DGA1
   Evidence: PMID 22345606

152. diacylglycerol acyltransferase (1-16:1, 2-16:1, 3-18:0), ER membrane, EC 2.3.1.20, 2.3.1.22, 2.3.1.26
   stearoyl-CoA + diglyceride (1-16:1, 2-16:1) => CoA + triglyceride (1-16:1, 2-16:1, 3-18:0)  (endoplasmic reticulum membrane)
   Genes: ARE1 or ARE2 or DGA1
   Evidence: PMID 22345606

153. diacylglycerol acyltransferase (1-16:1, 2-16:1, 3-18:1), ER membrane, EC 2.3.1.20, 2.3.1.22, 2.3.1.26
   oleoyl-CoA + diglyceride (1-16:1, 2-16:1) => CoA + triglyceride (1-16:1, 2-16:1, 3-18:1)  (endoplasmic reticulum membrane)
   Genes: ARE1 or ARE2 or DGA1
   Evidence: PMID 22345606

154. 1-acyl-sn-glycerol-3-phosphate acyltransferase (1-16:1, 2-18:1), ER membrane, EC 2.3.1.23, 2.3.1.51
   oleoyl-CoA + 1-acyl-sn-glycerol 3-phosphate (16:1) => CoA + phosphatidate (1-16:1, 2-18:1)  (endoplasmic reticulum membrane)
   Genes: ALE1 or LOA1
   Evidence: PMID 22345606

155. PA phosphatase (1-16:1, 2-18:1), ER membrane, EC 3.1.3.4
   H2O + phosphatidate (1-16:1, 2-18:1) => 2 H+ + phosphate + diglyceride (1-16:1, 2-18:1)  (endoplasmic reticulum membrane)
   Genes: PAH1
   Evidence: PMID 22345606
   Note: model.S(1281,1039) curated (PR #222)

156. diacylglycerol acyltransferase (1-16:1, 2-18:1, 3-16:0), ER membrane, EC 2.3.1.20, 2.3.1.22, 2.3.1.26
   palmitoyl-CoA + diglyceride (1-16:1, 2-18:1) => CoA + triglyceride (1-16:1, 2-18:1, 3-16:0)  (endoplasmic reticulum membrane)
   Genes: ARE1 or ARE2 or DGA1
   Evidence: PMID 22345606

157. diacylglycerol acyltransferase (1-16:1, 2-18:1, 3-16:1), ER membrane, EC 2.3.1.20, 2.3.1.22, 2.3.1.26
   palmitoleoyl-CoA(4-) + diglyceride (1-16:1, 2-18:1) => CoA + triglyceride (1-16:1, 2-18:1, 3-16:1)  (endoplasmic reticulum membrane)
   Genes: ARE1 or ARE2 or DGA1
   Evidence: PMID 22345606

158. diacylglycerol acyltransferase (1-16:1, 2-18:1, 3-18:0), ER membrane, EC 2.3.1.20, 2.3.1.22, 2.3.1.26
   stearoyl-CoA + diglyceride (1-16:1, 2-18:1) => CoA + triglyceride (1-16:1, 2-18:1, 3-18:0)  (endoplasmic reticulum membrane)
   Genes: ARE1 or ARE2 or DGA1
   Evidence: PMID 22345606

159. diacylglycerol acyltransferase (1-16:1, 2-18:1, 3-18:1), ER membrane, EC 2.3.1.20, 2.3.1.22, 2.3.1.26
   oleoyl-CoA + diglyceride (1-16:1, 2-18:1) => CoA + triglyceride (1-16:1, 2-18:1, 3-18:1)  (endoplasmic reticulum membrane)
   Genes: ARE1 or ARE2 or DGA1
   Evidence: PMID 22345606

160. glycerol-3-phosphate acyltransferase (18:0), ER membrane, EC 2.3.1.15, 2.3.1.42
   2 H+ + stearoyl-CoA + glycerol 3-phosphate => CoA + 1-acyl-sn-glycerol 3-phosphate (18:0)  (endoplasmic reticulum membrane)
   Genes: GPT2
   Evidence: PMID 22345606
   Note: model.S(1281,1002) curated (PR #222)

161. 1-acyl-sn-glycerol-3-phosphate acyltransferase (1-18:0, 2-16:1), ER membrane, EC 2.3.1.23, 2.3.1.51
   palmitoleoyl-CoA(4-) + 1-acyl-sn-glycerol 3-phosphate (18:0) => CoA + phosphatidate (1-18:0, 2-16:1)  (endoplasmic reticulum membrane)
   Genes: ALE1
   Evidence: PMID 22345606

162. PA phosphatase (1-18:0, 2-16:1), ER membrane, EC 3.1.3.4
   H2O + phosphatidate (1-18:0, 2-16:1) => 2 H+ + phosphate + diglyceride (1-18:0, 2-16:1)  (endoplasmic reticulum membrane)
   Genes: PAH1
   Evidence: PMID 22345606
   Note: model.S(1281,1040) curated (PR #222)

163. diacylglycerol acyltransferase (1-18:0, 2-16:1, 3-16:0), ER membrane, EC 2.3.1.20, 2.3.1.22, 2.3.1.26
   palmitoyl-CoA + diglyceride (1-18:0, 2-16:1) => CoA + triglyceride (1-18:0, 2-16:1, 3-16:0)  (endoplasmic reticulum membrane)
   Genes: ARE1 or ARE2 or DGA1
   Evidence: PMID 22345606

164. diacylglycerol acyltransferase (1-18:0, 2-16:1, 3-16:1), ER membrane, EC 2.3.1.20, 2.3.1.22, 2.3.1.26
   palmitoleoyl-CoA(4-) + diglyceride (1-18:0, 2-16:1) => CoA + triglyceride (1-18:0, 2-16:1, 3-16:1)  (endoplasmic reticulum membrane)
   Genes: ARE1 or ARE2 or DGA1
   Evidence: PMID 22345606

165. diacylglycerol acyltransferase (1-18:0, 2-16:1, 3-18:0), ER membrane, EC 2.3.1.20, 2.3.1.22, 2.3.1.26
   stearoyl-CoA + diglyceride (1-18:0, 2-16:1) => CoA + triglyceride (1-18:0, 2-16:1, 3-18:0)  (endoplasmic reticulum membrane)
   Genes: ARE1 or ARE2 or DGA1
   Evidence: PMID 22345606

166. diacylglycerol acyltransferase (1-18:0, 2-16:1, 3-18:1), ER membrane, EC 2.3.1.20, 2.3.1.22, 2.3.1.26
   oleoyl-CoA + diglyceride (1-18:0, 2-16:1) => CoA + triglyceride (1-18:0, 2-16:1, 3-18:1)  (endoplasmic reticulum membrane)
   Genes: ARE1 or ARE2 or DGA1
   Evidence: PMID 22345606

167. 1-acyl-sn-glycerol-3-phosphate acyltransferase (1-18:0, 2-18:1), ER membrane, EC 2.3.1.23, 2.3.1.51
   oleoyl-CoA + 1-acyl-sn-glycerol 3-phosphate (18:0) => CoA + phosphatidate (1-18:0, 2-18:1)  (endoplasmic reticulum membrane)
   Genes: ALE1 or LOA1
   Evidence: PMID 22345606

168. PA phosphatase (1-18:0, 2-18:1), ER membrane, EC 3.1.3.4
   H2O + phosphatidate (1-18:0, 2-18:1) => 2 H+ + phosphate + diglyceride (1-18:0, 2-18:1)  (endoplasmic reticulum membrane)
   Genes: PAH1
   Evidence: PMID 22345606
   Note: model.S(1281,1041) curated (PR #222)

169. diacylglycerol acyltransferase (1-18:0, 2-18:1, 3-16:0), ER membrane, EC 2.3.1.20, 2.3.1.22, 2.3.1.26
   palmitoyl-CoA + diglyceride (1-18:0, 2-18:1) => CoA + triglyceride (1-18:0, 2-18:1, 3-16:0)  (endoplasmic reticulum membrane)
   Genes: ARE1 or ARE2 or DGA1
   Evidence: PMID 22345606

170. diacylglycerol acyltransferase (1-18:0, 2-18:1, 3-16:1), ER membrane, EC 2.3.1.20, 2.3.1.22, 2.3.1.26
   palmitoleoyl-CoA(4-) + diglyceride (1-18:0, 2-18:1) => CoA + triglyceride (1-18:0, 2-18:1, 3-16:1)  (endoplasmic reticulum membrane)
   Genes: ARE1 or ARE2 or DGA1
   Evidence: PMID 22345606

171. diacylglycerol acyltransferase (1-18:0, 2-18:1, 3-18:0), ER membrane, EC 2.3.1.20, 2.3.1.22, 2.3.1.26
   stearoyl-CoA + diglyceride (1-18:0, 2-18:1) => CoA + triglyceride (1-18:0, 2-18:1, 3-18:0)  (endoplasmic reticulum membrane)
   Genes: ARE1 or ARE2 or DGA1
   Evidence: PMID 22345606

172. diacylglycerol acyltransferase (1-18:0, 2-18:1, 3-18:1), ER membrane, EC 2.3.1.20, 2.3.1.22, 2.3.1.26
   oleoyl-CoA + diglyceride (1-18:0, 2-18:1) => CoA + triglyceride (1-18:0, 2-18:1, 3-18:1)  (endoplasmic reticulum membrane)
   Genes: ARE1 or ARE2 or DGA1
   Evidence: PMID 22345606

173. glycerol-3-phosphate acyltransferase (18:1), ER membrane, EC 2.3.1.15, 2.3.1.42
   2 H+ + oleoyl-CoA + glycerol 3-phosphate => CoA + 1-acyl-sn-glycerol 3-phosphate (18:1)  (endoplasmic reticulum membrane)
   Genes: GPT2
   Evidence: PMID 22345606
   Note: model.S(1281,1003) curated (PR #222)

174. 1-acyl-sn-glycerol-3-phosphate acyltransferase (1-18:1, 2-16:1), ER membrane, EC 2.3.1.23, 2.3.1.51
   palmitoleoyl-CoA(4-) + 1-acyl-sn-glycerol 3-phosphate (18:1) => CoA + phosphatidate (1-18:1, 2-16:1)  (endoplasmic reticulum membrane)
   Genes: ALE1
   Evidence: PMID 22345606

175. PA phosphatase (1-18:1, 2-16:1), ER membrane, EC 3.1.3.4
   H2O + phosphatidate (1-18:1, 2-16:1) => 2 H+ + phosphate + diglyceride (1-18:1, 2-16:1)  (endoplasmic reticulum membrane)
   Genes: PAH1
   Evidence: PMID 22345606
   Note: model.S(1281,1042) curated (PR #222)

176. diacylglycerol acyltransferase (1-18:1, 2-16:1, 3-16:0), ER membrane, EC 2.3.1.20, 2.3.1.22, 2.3.1.26
   palmitoyl-CoA + diglyceride (1-18:1, 2-16:1) => CoA + triglyceride (1-18:1, 2-16:1, 3-16:0)  (endoplasmic reticulum membrane)
   Genes: ARE1 or ARE2 or DGA1
   Evidence: PMID 22345606

177. diacylglycerol acyltransferase (1-18:1, 2-16:1, 3-16:1), ER membrane, EC 2.3.1.20, 2.3.1.22, 2.3.1.26
   palmitoleoyl-CoA(4-) + diglyceride (1-18:1, 2-16:1) => CoA + triglyceride (1-18:1, 2-16:1, 3-16:1)  (endoplasmic reticulum membrane)
   Genes: ARE1 or ARE2 or DGA1
   Evidence: PMID 22345606

178. diacylglycerol acyltransferase (1-18:1, 2-16:1, 3-18:0), ER membrane, EC 2.3.1.20, 2.3.1.22, 2.3.1.26
   stearoyl-CoA + diglyceride (1-18:1, 2-16:1) => CoA + triglyceride (1-18:1, 2-16:1, 3-18:0)  (endoplasmic reticulum membrane)
   Genes: ARE1 or ARE2 or DGA1
   Evidence: PMID 22345606

179. diacylglycerol acyltransferase (1-18:1, 2-16:1, 3-18:1), ER membrane, EC 2.3.1.20, 2.3.1.22, 2.3.1.26
   oleoyl-CoA + diglyceride (1-18:1, 2-16:1) => CoA + triglyceride (1-18:1, 2-16:1, 3-18:1)  (endoplasmic reticulum membrane)
   Genes: ARE1 or ARE2 or DGA1
   Evidence: PMID 22345606

180. 1-acyl-sn-glycerol-3-phosphate acyltransferase (1-18:1, 2-18:1), ER membrane, EC 2.3.1.23, 2.3.1.51
   oleoyl-CoA + 1-acyl-sn-glycerol 3-phosphate (18:1) => CoA + phosphatidate (1-18:1, 2-18:1)  (endoplasmic reticulum membrane)
   Genes: SLC1 or ALE1
   Evidence: PMID 22345606

181. PA phosphatase (1-18:1, 2-18:1), ER membrane, EC 3.1.3.4
   H2O + phosphatidate (1-18:1, 2-18:1) => 2 H+ + phosphate + diglyceride (1-18:1, 2-18:1)  (endoplasmic reticulum membrane)
   Genes: PAH1
   Evidence: PMID 22345606
   Note: model.S(1281,1043) curated (PR #222)

182. diacylglycerol acyltransferase (1-18:1, 2-18:1, 3-16:0), ER membrane, EC 2.3.1.20, 2.3.1.22, 2.3.1.26
   palmitoyl-CoA + diglyceride (1-18:1, 2-18:1) => CoA + triglyceride (1-18:1, 2-18:1, 3-16:0)  (endoplasmic reticulum membrane)
   Genes: ARE1 or ARE2 or DGA1
   Evidence: PMID 22345606

183. diacylglycerol acyltransferase (1-18:1, 2-18:1, 3-16:1), ER membrane, EC 2.3.1.20, 2.3.1.22, 2.3.1.26
   palmitoleoyl-CoA(4-) + diglyceride (1-18:1, 2-18:1) => CoA + triglyceride (1-18:1, 2-18:1, 3-16:1)  (endoplasmic reticulum membrane)
   Genes: ARE1 or ARE2 or DGA1
   Evidence: PMID 22345606

184. diacylglycerol acyltransferase (1-18:1, 2-18:1, 3-18:0), ER membrane, EC 2.3.1.20, 2.3.1.22, 2.3.1.26
   stearoyl-CoA + diglyceride (1-18:1, 2-18:1) => CoA + triglyceride (1-18:1, 2-18:1, 3-18:0)  (endoplasmic reticulum membrane)
   Genes: ARE1 or ARE2 or DGA1
   Evidence: PMID 22345606

185. diacylglycerol acyltransferase (1-18:1, 2-18:1, 3-18:1), ER membrane, EC 2.3.1.20, 2.3.1.22, 2.3.1.26
   oleoyl-CoA + diglyceride (1-18:1, 2-18:1) => CoA + triglyceride (1-18:1, 2-18:1, 3-18:1)  (endoplasmic reticulum membrane)
   Genes: ARE1 or ARE2 or DGA1
   Evidence: PMID 22345606

186. dihydroxyacetone phosphate acyltransferase (16:0), ER membrane, EC 2.3.1.15, 2.3.1.42
   2 H+ + palmitoyl-CoA + dihydroxyacetone phosphate => CoA + acylglycerone phosphate (16:0)  (endoplasmic reticulum membrane)
   Genes: SCT1 or GPT2
   Evidence: PMID 22345606
   Note: model.S(1281,1004) curated (PR #222)

187. dihydroxyacetone phosphate acyltransferase (16:1), ER membrane, EC 2.3.1.15, 2.3.1.42
   2 H+ + palmitoleoyl-CoA(4-) + dihydroxyacetone phosphate => CoA + acylglycerone phosphate (16:1)  (endoplasmic reticulum membrane)
   Genes: SCT1 or GPT2
   Evidence: PMID 22345606
   Note: model.S(1281,1005) curated (PR #222)

188. dihydroxyacetone phosphate acyltransferase (18:0), ER membrane, EC 2.3.1.15, 2.3.1.42
   2 H+ + stearoyl-CoA + dihydroxyacetone phosphate => CoA + acylglycerone phosphate (18:0)  (endoplasmic reticulum membrane)
   Genes: GPT2
   Evidence: PMID 22345606
   Note: model.S(1281,1006) curated (PR #222)

189. dihydroxyacetone phosphate acyltransferase (18:1), ER membrane, EC 2.3.1.15, 2.3.1.42
   2 H+ + oleoyl-CoA + dihydroxyacetone phosphate => CoA + acylglycerone phosphate (18:1)  (endoplasmic reticulum membrane)
   Genes: GPT2
   Evidence: PMID 22345606
   Note: model.S(1281,1007) curated (PR #222)

190. glycerol-3-phosphate acyltransferase (16:0), lipid particle, EC 2.3.1.15, 2.3.1.42
   glycerol 3-phosphate [lipid particle] + 2 H+ [endoplasmic reticulum membrane] + palmitoyl-CoA [lipid particle] => CoA [lipid particle] + 1-acyl-sn-glycerol 3-phosphate (16:0) [lipid particle]
   Genes: GPT2
   Evidence: PMID 22345606
   Note: model.S(1281,1008) curated (PR #222)

191. 1-acyl-sn-glycerol-3-phosphate acyltransferase (1-16:0, 2-18:1), lipid particle, EC 2.3.1.51, 3.1.1.3
   oleoyl-CoA + 1-acyl-sn-glycerol 3-phosphate (16:0) => CoA + phosphatidate (1-16:0, 2-18:1)  (lipid particle)
   Genes: SLC1 or TGL4 or TGL5
   Evidence: PMID 22345606

192. glycerol-3-phosphate acyltransferase (16:1), lipid particle, EC 2.3.1.15, 2.3.1.42
   glycerol 3-phosphate [lipid particle] + 2 H+ [endoplasmic reticulum membrane] + palmitoleoyl-CoA(4-) [lipid particle] => CoA [lipid particle] + 1-acyl-sn-glycerol 3-phosphate (16:1) [lipid particle]
   Genes: GPT2
   Evidence: PMID 22345606
   Note: model.S(1281,1009) curated (PR #222)

193. 1-acyl-sn-glycerol-3-phosphate acyltransferase (1-16:1, 2-18:1), lipid particle, EC 2.3.1.51, 3.1.1.3
   oleoyl-CoA + 1-acyl-sn-glycerol 3-phosphate (16:1) => CoA + phosphatidate (1-16:1, 2-18:1)  (lipid particle)
   Genes: SLC1 or TGL4 or TGL5
   Evidence: PMID 22345606

194. glycerol-3-phosphate acyltransferase (18:0), lipid particle, EC 2.3.1.15, 2.3.1.42
   glycerol 3-phosphate [lipid particle] + 2 H+ [endoplasmic reticulum membrane] + stearoyl-CoA [lipid particle] => CoA [lipid particle] + 1-acyl-sn-glycerol 3-phosphate (18:0) [lipid particle]
   Genes: GPT2
   Evidence: PMID 22345606
   Note: model.S(1281,1010) curated (PR #222)

195. 1-acyl-sn-glycerol-3-phosphate acyltransferase (1-18:0, 2-18:1), lipid particle, EC 2.3.1.51, 3.1.1.3
   oleoyl-CoA + 1-acyl-sn-glycerol 3-phosphate (18:0) => CoA + phosphatidate (1-18:0, 2-18:1)  (lipid particle)
   Genes: SLC1 or TGL4 or TGL5
   Evidence: PMID 22345606

196. glycerol-3-phosphate acyltransferase (18:1), lipid particle, EC 2.3.1.15, 2.3.1.42
   glycerol 3-phosphate [lipid particle] + 2 H+ [endoplasmic reticulum membrane] + oleoyl-CoA [lipid particle] => CoA [lipid particle] + 1-acyl-sn-glycerol 3-phosphate (18:1) [lipid particle]
   Genes: GPT2
   Evidence: PMID 22345606
   Note: model.S(1281,1011) curated (PR #222)

197. 1-acyl-sn-glycerol-3-phosphate acyltransferase (1-18:1, 2-18:1), lipid particle, EC 2.3.1.51, 3.1.1.3
   oleoyl-CoA + 1-acyl-sn-glycerol 3-phosphate (18:1) => CoA + phosphatidate (1-18:1, 2-18:1)  (lipid particle)
   Genes: SLC1 or TGL4 or TGL5
   Evidence: PMID 22345606

198. dihydroxyacetone phosphate acyltransferase (16:0), lipid particle, EC 2.3.1.15, 2.3.1.42
   dihydroxyacetone phosphate + 2 H+ + palmitoyl-CoA => CoA + acylglycerone phosphate (16:0)  (lipid particle)
   Genes: GPT2
   Evidence: PMID 22345606
   Note: model.S(605,1012) curated (PR #222)

199. dihydroxyacetone phosphate acyltransferase (16:1), lipid particle, EC 2.3.1.15, 2.3.1.42
   dihydroxyacetone phosphate + 2 H+ + palmitoleoyl-CoA(4-) => CoA + acylglycerone phosphate (16:1)  (lipid particle)
   Genes: GPT2
   Evidence: PMID 22345606
   Note: model.S(605,1013) curated (PR #222)

200. dihydroxyacetone phosphate acyltransferase (18:0), lipid particle, EC 2.3.1.15, 2.3.1.42
   dihydroxyacetone phosphate + 2 H+ + stearoyl-CoA => CoA + acylglycerone phosphate (18:0)  (lipid particle)
   Genes: GPT2
   Evidence: PMID 22345606
   Note: model.S(605,1014) curated (PR #222)

201. dihydroxyacetone phosphate acyltransferase (18:1), lipid particle, EC 2.3.1.15, 2.3.1.42
   dihydroxyacetone phosphate + 2 H+ + oleoyl-CoA => CoA + acylglycerone phosphate (18:1)  (lipid particle)
   Genes: GPT2
   Evidence: PMID 22345606
   Note: model.S(605,1015) curated (PR #222)

202. lysoPA phosphatase (16:0), cytoplasm
   H2O + 1-acyl-sn-glycerol 3-phosphate (16:0) => 2 H+ + phosphate + 1-monoglyceride (16:0)  (cytoplasm)
   Genes: PHM8
   Evidence: PMID 22345606
   Note: model.S(601,1914) curated (PR #222)

203. lysoPA phosphatase (16:1), cytoplasm
   H2O + 1-acyl-sn-glycerol 3-phosphate (16:1) => 2 H+ + phosphate + 1-monoglyceride (16:1)  (cytoplasm)
   Genes: PHM8
   Evidence: PMID 22345606
   Note: model.S(601,1915) curated (PR #222)

204. lysoPA phosphatase (18:0), cytoplasm
   H2O + 1-acyl-sn-glycerol 3-phosphate (18:0) => 2 H+ + phosphate + 1-monoglyceride (18:0)  (cytoplasm)
   Genes: PHM8
   Evidence: PMID 22345606
   Note: model.S(601,1916) curated (PR #222)

205. lysoPA phosphatase (18:1), cytoplasm
   H2O + 1-acyl-sn-glycerol 3-phosphate (18:1) => 2 H+ + phosphate + 1-monoglyceride (18:1)  (cytoplasm)
   Genes: PHM8
   Evidence: PMID 22345606
   Note: model.S(601,1917) curated (PR #222)

206. lysoPA phosphatase (16:0), vacuolar membrane, EC 3.1.3.4, 3.1.3.81
   H2O + 1-acyl-sn-glycerol 3-phosphate (16:0) => phosphate + 2 H+ + 1-monoglyceride (16:0)  (vacuolar membrane)
   Genes: DPP1
   Evidence: PMID 22345606
   Note: model.S(1658,1918) curated (PR #222)

207. lysoPA phosphatase (16:1), vacuolar membrane, EC 3.1.3.4, 3.1.3.81
   H2O + 1-acyl-sn-glycerol 3-phosphate (16:1) => phosphate + 2 H+ + 1-monoglyceride (16:1)  (vacuolar membrane)
   Genes: DPP1
   Evidence: PMID 22345606
   Note: model.S(1658,1919) curated (PR #222)

208. lysoPA phosphatase (18:0), vacuolar membrane, EC 3.1.3.4, 3.1.3.81
   H2O + 1-acyl-sn-glycerol 3-phosphate (18:0) => phosphate + 2 H+ + 1-monoglyceride (18:0)  (vacuolar membrane)
   Genes: DPP1
   Evidence: PMID 22345606
   Note: model.S(1658,1920) curated (PR #222)

209. lysoPA phosphatase (18:1), vacuolar membrane, EC 3.1.3.4, 3.1.3.81
   H2O + 1-acyl-sn-glycerol 3-phosphate (18:1) => phosphate + 2 H+ + 1-monoglyceride (18:1)  (vacuolar membrane)
   Genes: DPP1
   Evidence: PMID 22345606
   Note: model.S(1658,1921) curated (PR #222)

210. lysoPA phosphatase (16:0), Golgi membrane, EC 3.1.3.-, 3.1.3.4
   H2O + 1-acyl-sn-glycerol 3-phosphate (16:0) => phosphate + 2 H+ + 1-monoglyceride (16:0)  (Golgi membrane)
   Genes: LPP1
   Evidence: PMID 22345606
   Note: model.S(1640,1922) curated (PR #222)

211. lysoPA phosphatase (16:1), Golgi membrane, EC 3.1.3.-, 3.1.3.4
   H2O + 1-acyl-sn-glycerol 3-phosphate (16:1) => phosphate + 2 H+ + 1-monoglyceride (16:1)  (Golgi membrane)
   Genes: LPP1
   Evidence: PMID 22345606
   Note: model.S(1640,1923) curated (PR #222)

212. lysoPA phosphatase (18:0), Golgi membrane, EC 3.1.3.-, 3.1.3.4
   H2O + 1-acyl-sn-glycerol 3-phosphate (18:0) => phosphate + 2 H+ + 1-monoglyceride (18:0)  (Golgi membrane)
   Genes: LPP1
   Evidence: PMID 22345606
   Note: model.S(1640,1924) curated (PR #222)

213. lysoPA phosphatase (18:1), Golgi membrane, EC 3.1.3.-, 3.1.3.4
   H2O + 1-acyl-sn-glycerol 3-phosphate (18:1) => phosphate + 2 H+ + 1-monoglyceride (18:1)  (Golgi membrane)
   Genes: LPP1
   Evidence: PMID 22345606
   Note: model.S(1640,1925) curated (PR #222)

214. DAG lipase (1-16:0, 2-18:1), mitochondrion, EC 3.1.1.3
   H2O + diglyceride (1-16:0, 2-18:1) => H+ + 1-monoglyceride (16:0) + oleate  (mitochondrion)
   Genes: TGL2
   Evidence: PMID 22345606

215. DAG lipase (1-16:1, 2-18:1), mitochondrion, EC 3.1.1.3
   H2O + diglyceride (1-16:1, 2-18:1) => H+ + oleate + 1-monoglyceride (16:1)  (mitochondrion)
   Genes: TGL2
   Evidence: PMID 22345606

216. DAG lipase (1-18:0, 2-18:1), mitochondrion, EC 3.1.1.3
   H2O + diglyceride (1-18:0, 2-18:1) => H+ + oleate + 1-monoglyceride (18:0)  (mitochondrion)
   Genes: TGL2
   Evidence: PMID 22345606

217. DAG lipase (1-18:1, 2-18:1), mitochondrion, EC 3.1.1.3
   H2O + diglyceride (1-18:1, 2-18:1) => H+ + oleate + 1-monoglyceride (18:1)  (mitochondrion)
   Genes: TGL2
   Evidence: PMID 22345606

218. PC phospholipase A2 (1-16:0, 2-16:1), lipid particle, EC 3.1.1.3
   H2O + phosphatidylcholine (1-16:0, 2-16:1) => H+ + palmitoleate + 1-acylglycerophosphocholine (16:0)  (lipid particle)
   Genes: TGL4
   Evidence: PMID 22345606

219. PC phospholipase A2 (1-16:1, 2-16:1), lipid particle, EC 3.1.1.3
   H2O + phosphatidylcholine (1-16:1, 2-16:1) => H+ + palmitoleate + 1-acylglycerophosphocholine (16:1)  (lipid particle)
   Genes: TGL4
   Evidence: PMID 22345606

220. PC phospholipase A2 (1-18:0, 2-16:1), lipid particle, EC 3.1.1.3
   H2O + phosphatidylcholine (1-18:0, 2-16:1) => H+ + palmitoleate + 1-acylglycerophosphocholine (18:0)  (lipid particle)
   Genes: TGL4
   Evidence: PMID 22345606

221. PC phospholipase A2 (1-18:1, 2-16:1), lipid particle, EC 3.1.1.3
   H2O + phosphatidylcholine (1-18:1, 2-16:1) => H+ + palmitoleate + 1-acylglycerophosphocholine (18:1)  (lipid particle)
   Genes: TGL4
   Evidence: PMID 22345606

222. PC phospholipase A2 (1-16:0, 2-18:1), lipid particle, EC 3.1.1.3
   H2O + phosphatidylcholine (1-16:0, 2-18:1) => H+ + oleate + 1-acylglycerophosphocholine (16:0)  (lipid particle)
   Genes: TGL4
   Evidence: PMID 22345606

223. PC phospholipase A2 (1-16:1, 2-18:1), lipid particle, EC 3.1.1.3
   H2O + phosphatidylcholine (1-16:1, 2-18:1) => H+ + oleate + 1-acylglycerophosphocholine (16:1)  (lipid particle)
   Genes: TGL4
   Evidence: PMID 22345606

224. PC phospholipase A2 (1-18:0, 2-18:1), lipid particle, EC 3.1.1.3
   H2O + phosphatidylcholine (1-18:0, 2-18:1) => H+ + oleate + 1-acylglycerophosphocholine (18:0)  (lipid particle)
   Genes: TGL4
   Evidence: PMID 22345606

225. PC phospholipase A2 (1-18:1, 2-18:1), lipid particle, EC 3.1.1.3
   H2O + phosphatidylcholine (1-18:1, 2-18:1) => H+ + oleate + 1-acylglycerophosphocholine (18:1)  (lipid particle)
   Genes: TGL4
   Evidence: PMID 22345606

226. PE phospholipase A2 (1-16:0, 2-16:1), lipid particle, EC 3.1.1.3
   H2O + phosphatidylethanolamine (1-16:0, 2-16:1) => H+ + palmitoleate + 1-acylglycerophosphoethanolamine (16:0)  (lipid particle)
   Genes: TGL4
   Evidence: PMID 22345606

227. lysoPE (1-16:0) oleoyl-CoA acyltransferase, lipid particle, EC 3.1.1.3
   oleoyl-CoA + 1-acylglycerophosphoethanolamine (16:0) => CoA + phosphatidylethanolamine (1-16:0, 2-18:1)  (lipid particle)
   Genes: TGL3
   Evidence: PMID 20016004